iSbBS512_1146 (pascalaldo/bigg_models_data): Nucleotide Salvage Pathway
Organism: an organism or community that the file does not name
125 reactions and 71 genes.
The model file names no subsystems; reactions are grouped by the subsystem or pathway that their identifiers have in BiGG, VMH, KEGG or MetaCyc, so a group may be only a fragment of its pathway.

1. adenylate kinase (ADK1), EC 2.7.4.3
   AMP + ATP <-> 2 ADP  (cytosol)
   Genes: SbBS512_E0406

2. adentylate kinase (GTP) (ADK3), EC 2.7.4.10, 2.7.4.4
   AMP + GTP <-> ADP + GDP  (cytosol)
   Genes: SbBS512_E0406

3. adenylate cyclase (ADNCYC), EC 4.6.1.1
   ATP -> cAMP + Diphosphate  (cytosol)
   Genes: SbBS512_E4265

4. 3',5'-cyclic-nucleotide phosphodiesterase (PDE1), EC 3.1.4.17, 3.1.4.53
   cAMP + H2O -> AMP + H+  (cytosol)
   Genes: SbBS512_E1752

5. ADPribose diphosphatase (ADPRDP), EC 3.6.1.13
   ADPribose + H2O -> AMP + 2 H+ + alpha-D-Ribose 5-phosphate  (cytosol)
   Genes: SbBS512_E3774 or SbBS512_E3467

6. AMP nucleosidase (AMPN), EC 3.2.2.4
   AMP + H2O -> Adenine + alpha-D-Ribose 5-phosphate  (cytosol)
   Genes: SbBS512_E0986

7. adenine deaminase (ADD), EC 3.5.4.2
   Adenine + H2O + H+ -> Hypoxanthine + Ammonium  (cytosol)
   Genes: SbBS512_E4254

8. hypoxanthine phosphoribosyltransferase (Hypoxanthine) (HXPRT), EC 2.4.2.8
   Hypoxanthine + 5-Phospho-alpha-D-ribose 1-diphosphate -> IMP + Diphosphate  (cytosol)
   Genes: SbBS512_E0235 or SbBS512_E0118

9. 5'-nucleotidase (IMP) (NTD11), EC 3.1.3.5, 3.1.3.99
   H2O + IMP -> Inosine + Phosphate  (cytosol)
   Genes: SbBS512_E3130

10. Inosine hydrolase (INSH), EC 3.2.2.1, 3.2.2.2, 3.2.2.8
   H2O + Inosine -> Hypoxanthine + D-Ribose  (cytosol)
   Genes: SbBS512_E0034

11. purine-nucleoside phosphorylase (Inosine) (PUNP5), EC 2.4.2.1, 2.4.2.15
   Inosine + Phosphate <-> Hypoxanthine + alpha-D-Ribose 1-phosphate  (cytosol)
   Genes: SbBS512_E4931

12. purine-nucleoside phosphorylase (Deoxyinosine) (PUNP6), EC 2.4.2.1, 2.4.2.4
   Deoxyinosine + Phosphate <-> 2-Deoxy-D-ribose 1-phosphate + Hypoxanthine  (cytosol)
   Genes: SbBS512_E4931

13. deoxyuridine phosphorylase (DURIPP), EC 2.4.2.1, 2.4.2.2, 2.4.2.3
   Deoxyuridine + Phosphate <-> 2-Deoxy-D-ribose 1-phosphate + Uracil  (cytosol)
   Genes: SbBS512_E4929 or SbBS512_E4931

14. purine-nucleoside phosphorylase (Deoxyadenosine) (PUNP2), EC 2.4.2.1
   Deoxyadenosine + Phosphate <-> 2-Deoxy-D-ribose 1-phosphate + Adenine  (cytosol)
   Genes: SbBS512_E4931

15. purine-nucleoside phosphorylase (Deoxyguanosine) (PUNP4), EC 2.4.2.1, 2.4.2.4
   Deoxyguanosine + Phosphate <-> 2-Deoxy-D-ribose 1-phosphate + Guanine  (cytosol)
   Genes: SbBS512_E4931

16. thymidine phosphorylase (TMDPP), EC 2.4.2.2, 2.4.2.4
   Phosphate + Thymidine <-> 2-Deoxy-D-ribose 1-phosphate + Thymine  (cytosol)
   Genes: SbBS512_E4929

17. guanine phosphoribosyltransferase (GUAPRT), EC 2.4.2.22, 2.4.2.7, 2.4.2.8
   Guanine + 5-Phospho-alpha-D-ribose 1-diphosphate -> GMP + Diphosphate  (cytosol)
   Genes: SbBS512_E0235 or SbBS512_E0118

18. guanylate kinase (GMP:ATP) (GK1), EC 2.7.4.8
   ATP + GMP <-> ADP + GDP  (cytosol)
   Genes: SbBS512_E4099

19. 5'-nucleotidase (GMP) (NTD9), EC 3.1.3.5
   GMP + H2O -> Guanosine + Phosphate  (cytosol)
   Genes: SbBS512_E3130

20. guanosine kinase (GSNK), EC 2.7.1.73
   ATP + Guanosine -> ADP + GMP + H+  (cytosol)
   Genes: SbBS512_E0409

21. purine-nucleoside phosphorylase (Guanosine) (PUNP3), EC 2.4.2.1, 2.4.2.15
   Guanosine + Phosphate <-> Guanine + alpha-D-Ribose 1-phosphate  (cytosol)
   Genes: SbBS512_E4931

22. purine-nucleoside phosphorylase (Adenosine) (PUNP1), EC 2.4.2.1
   Adenosine + Phosphate <-> Adenine + alpha-D-Ribose 1-phosphate  (cytosol)
   Genes: SbBS512_E4931

23. adenine phosphoribosyltransferase (ADPT), EC 2.4.2.7, 2.4.2.8
   Adenine + 5-Phospho-alpha-D-ribose 1-diphosphate -> AMP + Diphosphate  (cytosol)
   Genes: SbBS512_E0401

24. pyrimidine-nucleoside phosphorylase (uracil) (PYNP2r), EC 2.4.2.2, 2.4.2.3
   Phosphate + Uridine <-> alpha-D-Ribose 1-phosphate + Uracil  (cytosol)
   Genes: SbBS512_E4303

25. purine nucleoside phosphorylase Xanthosine (PUNP7), EC 2.4.2.-, 2.4.2.1
   Phosphate + Xanthosine <-> alpha-D-Ribose 1-phosphate + Xanthine  (cytosol)
   Genes: xapA

26. xanthine phosphoribosyltransferase (XPPT), EC 2.4.2.22, 2.4.2.8
   5-Phospho-alpha-D-ribose 1-diphosphate + Xanthine -> Diphosphate + Xanthosine 5'-phosphate  (cytosol)
   Genes: SbBS512_E0235

27. 5'-nucleotidase (XMP) (NTD10), EC 3.1.3.5
   H2O + Xanthosine 5'-phosphate -> Phosphate + Xanthosine  (cytosol)
   Genes: SbBS512_E3130

28. Xanthosine hydrolase (XTSNH), EC 3.2.2.1
   H2O + Xanthosine -> D-Ribose + Xanthine  (cytosol)
   Genes: SbBS512_E0034

29. dihydrouracil dehydrogenase (NAD) (DURADx), EC 1.3.1.1
   5,6-dihydrouracil + NAD+ <-> H+ + NADH + Uracil  (cytosol)
   Genes: SbBS512_E0824 and SbBS512_E0825

30. uracil phosphoribosyltransferase (UPPRT), EC 2.4.2.9
   5-Phospho-alpha-D-ribose 1-diphosphate + Uracil -> Diphosphate + UMP  (cytosol)
   Genes: SbBS512_E2872

31. 5'-nucleotidase (UMP) (NTD2), EC 3.1.3.5
   H2O + UMP -> Phosphate + Uridine  (cytosol)
   Genes: SbBS512_E3130 or SbBS512_E4917

32. uridine kinase (GTP:Uridine) (URIK2), EC 2.7.1.48
   GTP + Uridine -> GDP + H+ + UMP  (cytosol)
   Genes: SbBS512_E1166

33. UMP kinase (UMPK), EC 2.7.4.14, 2.7.4.22, 2.7.4.4
   ATP + UMP <-> ADP + UDP  (cytosol)
   Genes: SbBS512_E2418 or SbBS512_E0164

34. insosine kinase (INSK), EC 2.7.1.73
   ATP + Inosine -> ADP + H+ + IMP  (cytosol)
   Genes: SbBS512_E0409

35. Ap4A synthetase (AP4AS), EC 2.7.7
   2 ATP + H+ -> P1,P4-Bis(5'-adenosyl) tetraphosphate + Diphosphate  (cytosol)
   Genes: SbBS512_E4641

36. Ap4A hydrolase (AP4AH), EC 3.6.1.41
   P1,P4-Bis(5'-adenosyl) tetraphosphate + H2O -> 2 ADP + 2 H+  (cytosol)
   Genes: SbBS512_E0043

37. Ap5A hydrolase (AP5AH), EC 3.6.1.61
   P1,P5-Bis(5'-adenosyl) pentaphosphate + H2O -> ADP + ATP + 2 H+  (cytosol)
   Genes: SbBS512_E0043

38. ATP amine hydrolysis (spontaneous) (ATPHs), EC 3.5.4.17, 3.5.4.18
   ATP + H2O + H+ -> ITP + Ammonium  (cytosol)
   Genes: none (spontaneous)

39. adentylate kinase (ITP) (ADK4)
   AMP + ITP <-> ADP + IDP  (cytosol)
   Genes: SbBS512_E0406

40. nucleoside-triphosphatase (ITP) (NTP10), EC 3.6.1, 3.6.1.5
   H2O + ITP -> H+ + IDP + Phosphate  (cytosol)
   Genes: SbBS512_E4693 or SbBS512_E4942

41. Nucleoside triphosphate pyrophosphorylase (itp) (NTPP9), EC 3.6.1.-, 3.6.1.8, 3.6.1.9
   H2O + ITP -> H+ + IMP + Diphosphate  (cytosol)
   Genes: SbBS512_E3386

42. carbamate deaminase (CBMD), EC 3.5.1.110, 4.2.1.104
   Carbamate + 2 H+ -> CO2 + Ammonium  (cytosol)
   Genes: none (spontaneous)

43. CMP nucleosidase (CMPN), EC 3.2.2.10
   CMP + H2O -> Cytosine + alpha-D-Ribose 5-phosphate  (cytosol)

44. cytidylate kinase (CMP) (CYTK1), EC 2.7.4.14, 2.7.4.25
   ATP + CMP <-> ADP + CDP  (cytosol)
   Genes: SbBS512_E2418

45. nucleoside-diphosphate kinase (ATP:CDP) (NDPK3), EC 2.7.4.6
   ATP + CDP <-> ADP + CTP  (cytosol)
   Genes: SbBS512_E2893 or SbBS512_E0406

46. nucleoside-triphosphatase (CTP) (NTP5), EC 3.6.1.15, 3.6.1.5
   CTP + H2O -> CDP + H+ + Phosphate  (cytosol)
   Genes: SbBS512_E4693

47. ribonucleoside-diphosphate reductase (CDP) (RNDR3), EC 1.17.4.1
   CDP + Reduced thioredoxin -> dCDP + H2O + Oxidized thioredoxin  (cytosol)
   Genes: ((SbBS512_E2614 and SbBS512_E2615) and SbBS512_E4140) or ((SbBS512_E2614 and SbBS512_E2615) and SbBS512_E2954)

48. cytidylate kinase (dCMP) (CYTK2), EC 2.7.4.13, 2.7.4.14, 2.7.4.25
   ATP + dCMP <-> ADP + dCDP  (cytosol)
   Genes: SbBS512_E2418

49. nucleoside-diphosphate kinase (ATP:dCDP) (NDPK7), EC 2.7.4.6
   ATP + dCDP <-> ADP + dCTP  (cytosol)
   Genes: SbBS512_E0406 or SbBS512_E2893

50. dCTP deaminase (DCTPD), EC 3.5.4.13
   dCTP + H2O + H+ -> dUTP + Ammonium  (cytosol)
   Genes: SbBS512_E1167

51. dUTP diphosphatase (DUTPDP), EC 3.6.1.-, 3.6.1.23, 3.6.1.9
   dUTP + H2O -> dUMP + H+ + Diphosphate  (cytosol)
   Genes: SbBS512_E4065

52. 5'-nucleotidase (dUMP) (NTD1), EC 3.1.3.5, 3.1.3.89
   dUMP + H2O -> Deoxyuridine + Phosphate  (cytosol)
   Genes: SbBS512_E2667 or SbBS512_E3130 or SbBS512_E4917

53. deoxyuridine kinase (ATP:Deoxyuridine) (DURIK1), EC 2.7.1.145, 2.7.1.21
   ATP + Deoxyuridine -> ADP + dUMP + H+  (cytosol)
   Genes: SbBS512_E1403

54. thymidylate synthase (TMDS), EC 2.1.1.45
   dUMP + 5,10-Methylenetetrahydrofolate -> 7,8-Dihydrofolate + dTMP  (cytosol)
   Genes: SbBS512_E3035

55. dTMP kinase (DTMPK), EC 2.7.4.12, 2.7.4.13, 2.7.4.9
   ATP + dTMP <-> ADP + dTDP  (cytosol)
   Genes: SbBS512_E2226

56. nucleoside-diphosphate kinase (ATP:dTDP) (NDPK4), EC 2.7.4.6
   ATP + dTDP <-> ADP + dTTP  (cytosol)
   Genes: SbBS512_E0406 or SbBS512_E2893

57. Nucleoside triphosphate pyrophosphorylase (dttp) (NTPP7), EC 3.6.1.19, 3.6.1.9
   dTTP + H2O -> dTMP + H+ + Diphosphate  (cytosol)
   Genes: SbBS512_E3092

58. 5'-nucleotidase (dTMP) (NTD5), EC 3.1.3.35, 3.1.3.5, 3.1.3.89
   dTMP + H2O -> Phosphate + Thymidine  (cytosol)
   Genes: SbBS512_E2667 or SbBS512_E3130 or SbBS512_E4917

59. thymidine kinase (ATP:thymidine) (TMDK1), EC 2.7.1.145, 2.7.1.21
   ATP + Thymidine -> ADP + dTMP + H+  (cytosol)
   Genes: SbBS512_E1403

60. uridylate kinase dUMP (URIDK2r), EC 2.7.4.13, 2.7.4.4, 2.7.4.9
   ATP + dUMP <-> ADP + dUDP  (cytosol)
   Genes: SbBS512_E0164

61. nucleoside-diphosphate kinase (ATP:dUDP) (NDPK6), EC 2.7.4.6
   ATP + dUDP <-> ADP + dUTP  (cytosol)
   Genes: SbBS512_E2893 or SbBS512_E0406

62. Nucleoside triphosphate pyrophosphorylase (dctp) (NTPP3), EC 3.6.1.12, 3.6.1.65, 3.6.1.9
   dCTP + H2O -> dCMP + H+ + Diphosphate  (cytosol)
   Genes: SbBS512_E3092

63. 5'-nucleotidase (dCMP) (NTD3), EC 3.1.3.5, 3.1.3.89
   dCMP + H2O -> Deoxycytidine + Phosphate  (cytosol)
   Genes: SbBS512_E3130 or SbBS512_E2667

64. deoxycytidine deaminase (DCYTD), EC 3.5.4.5
   Deoxycytidine + H2O + H+ -> Deoxyuridine + Ammonium  (cytosol)
   Genes: SbBS512_E0828

65. ribonucleoside-diphosphate reductase (CDP) (glutaredoxin) (RNDR3b)
   CDP + glutaredoxin (reduced) -> dCDP + glutaredoxin (oxidized) + H2O  (cytosol)
   Genes: (SbBS512_E2483 and (SbBS512_E3204 and SbBS512_E3203)) or (SbBS512_E4038 and (SbBS512_E3204 and SbBS512_E3203)) or (SbBS512_E1850 and (SbBS512_E3204 and SbBS512_E3203)) or (SbBS512_E2262 and (SbBS512_E3204 and SbBS512_E3203))

66. Nucleoside triphosphate pyrophosphorylase (ctp) (NTPP4), EC 3.6.1.65, 3.6.1.8, 3.6.1.9
   CTP + H2O -> CMP + H+ + Diphosphate  (cytosol)
   Genes: SbBS512_E3092

67. ribonucleoside-triphosphate reductase (CTP) (flavodoxin) (RNTR3c2)
   CTP + 2 Flavodoxin reduced + 2 H+ -> dCTP + 2 flavodoxin semi oxidized + H2O  (cytosol)
   Genes: (SbBS512_E0566 and SbBS512_E4406 and SbBS512_E4846 and SbBS512_E4847) or (SbBS512_E3315 and SbBS512_E4406 and SbBS512_E4846 and SbBS512_E4847) or (SbBS512_E0566 and SbBS512_E4846) or (SbBS512_E3315 and SbBS512_E4846)

68. Gp4G hydrolase (GP4GH)
   P1,P4-Bis(5'-guanosyl) tetraphosphate + H2O -> 2 GDP + 2 H+  (cytosol)
   Genes: SbBS512_E0043

69. GTP amine hydrolysis (spontaneous) (GTPHs)
   GTP + H2O + H+ -> Ammonium + XTP  (cytosol)
   Genes: none (spontaneous)

70. nucleoside-triphosphatase (XTP) (NTP12), EC 3.6.1
   H2O + XTP -> H+ + Phosphate + XDP  (cytosol)
   Genes: SbBS512_E4942

71. Nucleoside triphosphate pyrophosphorylase (xtp) (NTPP11), EC 3.6.1.-, 3.6.1.66
   H2O + XTP -> H+ + Diphosphate + Xanthosine 5'-phosphate  (cytosol)
   Genes: SbBS512_E3386

72. guanylate cyclase (GUACYC), EC 4.6.1.1, 4.6.1.2
   GTP -> 3',5'-Cyclic GMP + Diphosphate  (cytosol)

73. 3',5'-cyclic-nucleotide phosphodiesterase (PDE4), EC 3.1.4.17, 3.1.4.35
   3',5'-Cyclic GMP + H2O -> GMP + H+  (cytosol)
   Genes: SbBS512_E1752

74. malonic semialdehyde reductase (MSAR), EC 1.1.1.-, 1.1.1.298
   H+ + Malonate semialdehyde + NADPH -> 3-Hydroxypropanoate + NADP+  (cytosol)
   Genes: SbBS512_E1701

75. nucleoside-diphosphate kinase (ATP:GDP) (NDPK1), EC 2.7.4.6
   ATP + GDP <-> ADP + GTP  (cytosol)
   Genes: SbBS512_E0406 or SbBS512_E2893

76. nucleoside-diphosphate kinase (ATP:UDP) (NDPK2), EC 2.7.4.6
   ATP + UDP <-> ADP + UTP  (cytosol)
   Genes: SbBS512_E0406 or SbBS512_E2893

77. Nucleoside triphosphate pyrophosphorylase (utp) (NTPP8), EC 3.6.1.8, 3.6.1.9
   H2O + UTP -> H+ + Diphosphate + UMP  (cytosol)
   Genes: SbBS512_E3092

78. ribonucleoside-triphosphate reductase (UTP) (flavodoxin) (RNTR4c2)
   2 Flavodoxin reduced + 2 H+ + UTP -> dUTP + 2 flavodoxin semi oxidized + H2O  (cytosol)
   Genes: (SbBS512_E0566 and SbBS512_E4406 and SbBS512_E4846 and SbBS512_E4847) or (SbBS512_E3315 and SbBS512_E4406 and SbBS512_E4846 and SbBS512_E4847) or (SbBS512_E0566 and SbBS512_E4846) or (SbBS512_E3315 and SbBS512_E4846)

79. nicotinate-nucleotide adenylyltransferase (NNATr), EC 2.7.7.1, 2.7.7.18
   ATP + H+ + Nicotinate D-ribonucleotide <-> Deamino-NAD+ + Diphosphate  (cytosol)
   Genes: SbBS512_E0612

80. 5'-nucleotidase (XMP) (NTD10pp), EC 3.1.3.5
   H2O + Xanthosine 5'-phosphate -> Phosphate + Xanthosine  (periplasm)
   Genes: SbBS512_E0415 or SbBS512_E4569

81. 5'-nucleotidase (IMP) (NTD11pp), EC 3.1.3.5, 3.1.3.99
   H2O + IMP -> Inosine + Phosphate  (periplasm)
   Genes: SbBS512_E0415 or SbBS512_E4569

82. 5'-nucleotidase (dIMP) (periplasm) (NTD12pp)
   dIMP + H2O -> Deoxyinosine + Phosphate  (periplasm)
   Genes: SbBS512_E0415 or SbBS512_E4569

83. 5'-nucleotidase (dUMP) (NTD1pp), EC 3.1.3.5, 3.1.3.89
   dUMP + H2O -> Deoxyuridine + Phosphate  (periplasm)
   Genes: SbBS512_E0415 or SbBS512_E4569

84. 5'-nucleotidase (UMP) (NTD2pp), EC 3.1.3.5
   H2O + UMP -> Phosphate + Uridine  (periplasm)
   Genes: SbBS512_E0415 or SbBS512_E4569

85. 5'-nucleotidase (dCMP) (NTD3pp), EC 3.1.3.5, 3.1.3.89
   dCMP + H2O -> Deoxycytidine + Phosphate  (periplasm)
   Genes: SbBS512_E0415 or SbBS512_E4569

86. 5'-nucleotidase (CMP) (NTD4), EC 3.1.3.5, 3.1.3.91
   CMP + H2O -> Cytidine + Phosphate  (cytosol)
   Genes: SbBS512_E3130

87. cytidine deaminase (CYTD), EC 3.5.4.5
   Cytidine + H2O + H+ -> Ammonium + Uridine  (cytosol)
   Genes: SbBS512_E0828

88. cytidine kinase (GTP) (CYTDK2), EC 2.7.1.213, 2.7.1.48
   Cytidine + GTP -> CMP + GDP + H+  (cytosol)
   Genes: SbBS512_E1166

89. 5'-nucleotidase (CMP) (NTD4pp), EC 3.1.3.5, 3.1.3.91
   CMP + H2O -> Cytidine + Phosphate  (periplasm)
   Genes: SbBS512_E0415 or SbBS512_E4569

90. 5'-nucleotidase (dTMP) (NTD5pp), EC 3.1.3.35, 3.1.3.5, 3.1.3.89
   dTMP + H2O -> Phosphate + Thymidine  (periplasm)
   Genes: SbBS512_E0415 or SbBS512_E4569

91. 5'-nucleotidase (dAMP) (NTD6pp), EC 3.1.3.5, 3.1.3.89
   dAMP + H2O -> Deoxyadenosine + Phosphate  (periplasm)
   Genes: SbBS512_E0415 or SbBS512_E4569

92. 5'-nucleotidase (AMP) (NTD7), EC 3.1.3.5
   AMP + H2O -> Adenosine + Phosphate  (cytosol)
   Genes: SbBS512_E3130

93. Adenosine deaminase (ADA), EC 3.5.4.4
   Adenosine + H2O + H+ -> Inosine + Ammonium  (cytosol)
   Genes: SbBS512_E1811

94. adenosine kinase (ADNK1), EC 2.7.1.20, 2.7.1.74
   Adenosine + ATP -> ADP + AMP + H+  (cytosol)
   Genes: SbBS512_E0406

95. 5'-nucleotidase (AMP) (NTD7pp), EC 3.1.3.5
   AMP + H2O -> Adenosine + Phosphate  (periplasm)
   Genes: SbBS512_E0415 or SbBS512_E4569

96. 5'-nucleotidase (dGMP) (NTD8pp), EC 3.1.3.5, 3.1.3.89
   dGMP + H2O -> Deoxyguanosine + Phosphate  (periplasm)
   Genes: SbBS512_E0415 or SbBS512_E4569

97. 5'-nucleotidase (GMP) (NTD9pp), EC 3.1.3.5
   GMP + H2O -> Guanosine + Phosphate  (periplasm)
   Genes: SbBS512_E0415 or SbBS512_E4569

98. nucleoside-triphosphatase (GTP) (NTP3), EC 3.6.1.15, 3.6.1.5, 3.6.5.1
   GTP + H2O -> GDP + H+ + Phosphate  (cytosol)
   Genes: SbBS512_E4693

99. nucleoside-triphosphatase (GTP) (periplasm) (NTP3pp), EC 3.6.1.15, 3.6.1.5, 3.6.5.1
   GTP + H2O -> GDP + H+ + Phosphate  (periplasm)
   Genes: SbBS512_E2335

100. Nucleoside triphosphate pyrophosphorylase (gtp) (NTPP2), EC 3.6.1.-, 3.6.1.8, 3.6.1.9
   GTP + H2O -> GMP + H+ + Diphosphate  (cytosol)
   Genes: SbBS512_E0093 or SbBS512_E3092

101. Nucleoside triphosphate pyrophosphorylase (atp) (NTPP6), EC 3.6.1.8, 3.6.1.9
   ATP + H2O -> AMP + H+ + Diphosphate  (cytosol)
   Genes: SbBS512_E3092

102. Nucleoside triphosphate tripolyhydrolase (NTPTP2)
   GTP + H2O -> Guanosine + Inorganic triphosphate  (cytosol)
   Genes: SbBS512_E0152

103. ribonucleoside-diphosphate reductase (ADP) (RNDR1), EC 1.17.4.1
   ADP + Reduced thioredoxin -> dADP + H2O + Oxidized thioredoxin  (cytosol)
   Genes: ((SbBS512_E2614 and SbBS512_E2615) and SbBS512_E2954) or ((SbBS512_E2614 and SbBS512_E2615) and SbBS512_E4140)

104. deoxyadenylate kinase (DADK), EC 2.7.4.11, 2.7.4.13, 2.7.4.3
   ATP + dAMP <-> ADP + dADP  (cytosol)
   Genes: SbBS512_E0406

105. nucleoside-diphosphate kinase (ATP:dADP) (NDPK8), EC 2.7.4.6
   ATP + dADP <-> ADP + dATP  (cytosol)
   Genes: SbBS512_E0406 or SbBS512_E2893

106. dATP amine hydrolysis (spontaneous) (DATPHs)
   dATP + H2O + H+ -> dITP + Ammonium  (cytosol)
   Genes: none (spontaneous)

107. nucleoside-triphosphatase (dITP) (NTP11)
   dITP + H2O -> dIDP + H+ + Phosphate  (cytosol)
   Genes: SbBS512_E4942

108. Nucleoside triphosphate pyrophosphorylase (ditp) (NTPP10), EC 3.6.1.-, 3.6.1.66
   dITP + H2O -> dIMP + H+ + Diphosphate  (cytosol)
   Genes: SbBS512_E3386

109. 5'-nucleotidase (dIMP) (NTD12)
   dIMP + H2O -> Deoxyinosine + Phosphate  (cytosol)
   Genes: SbBS512_E2667 or SbBS512_E3130

110. Nucleoside triphosphate pyrophosphorylase (datp) (NTPP5), EC 3.6.1.19, 3.6.1.9
   dATP + H2O -> dAMP + H+ + Diphosphate  (cytosol)
   Genes: SbBS512_E3092 or SbBS512_E1107

111. 5'-nucleotidase (dAMP) (NTD6), EC 3.1.3.5, 3.1.3.89
   dAMP + H2O -> Deoxyadenosine + Phosphate  (cytosol)
   Genes: SbBS512_E2667 or SbBS512_E3130

112. Deoxyadenosine deaminase (DADA), EC 3.5.4.4
   Deoxyadenosine + H2O + H+ -> Deoxyinosine + Ammonium  (cytosol)
   Genes: SbBS512_E1811

113. ribonucleoside-diphosphate reductase (ADP) (glutaredoxin) (RNDR1b)
   ADP + glutaredoxin (reduced) -> dADP + glutaredoxin (oxidized) + H2O  (cytosol)
   Genes: (SbBS512_E2262 and (SbBS512_E3204 and SbBS512_E3203)) or (SbBS512_E4038 and (SbBS512_E3204 and SbBS512_E3203)) or (SbBS512_E1850 and (SbBS512_E3204 and SbBS512_E3203)) or (SbBS512_E2483 and (SbBS512_E3204 and SbBS512_E3203))

114. ribonucleoside-diphosphate reductase (GDP) (RNDR2), EC 1.17.4.1
   GDP + Reduced thioredoxin -> dGDP + H2O + Oxidized thioredoxin  (cytosol)
   Genes: ((SbBS512_E2614 and SbBS512_E2615) and SbBS512_E4140) or ((SbBS512_E2614 and SbBS512_E2615) and SbBS512_E2954)

115. deoxyguanylate kinase (dGMP:ATP) (DGK1), EC 2.7.4.12, 2.7.4.13, 2.7.4.8
   ATP + dGMP <-> ADP + dGDP  (cytosol)
   Genes: SbBS512_E4099

116. nucleoside-diphosphate kinase (ATP:dGDP) (NDPK5), EC 2.7.4.6
   ATP + dGDP <-> ADP + dGTP  (cytosol)
   Genes: SbBS512_E0406 or SbBS512_E2893

117. Nucleoside triphosphate pyrophosphorylase (dgtp) (NTPP1), EC 3.6.1.-, 3.6.1.19, 3.6.1.9
   dGTP + H2O -> dGMP + H+ + Diphosphate  (cytosol)
   Genes: SbBS512_E0093 or SbBS512_E3092

118. 5'-nucleotidase (dGMP) (NTD8), EC 3.1.3.5, 3.1.3.89
   dGMP + H2O -> Deoxyguanosine + Phosphate  (cytosol)
   Genes: SbBS512_E2667 or SbBS512_E3130

119. Nucleoside triphosphate tripolyhydrolase (NTPTP1), EC 3.1.5.1
   dGTP + H2O -> Deoxyguanosine + Inorganic triphosphate  (cytosol)
   Genes: SbBS512_E0152

120. ribonucleoside-diphosphate reductase (GDP) (glutaredoxin) (RNDR2b)
   GDP + glutaredoxin (reduced) -> dGDP + glutaredoxin (oxidized) + H2O  (cytosol)
   Genes: (SbBS512_E2483 and (SbBS512_E3204 and SbBS512_E3203)) or (SbBS512_E4038 and (SbBS512_E3204 and SbBS512_E3203)) or (SbBS512_E2262 and (SbBS512_E3204 and SbBS512_E3203)) or (SbBS512_E1850 and (SbBS512_E3204 and SbBS512_E3203))

121. ribonucleoside-diphosphate reductase (UDP) (RNDR4), EC 1.17.4.1
   Reduced thioredoxin + UDP -> dUDP + H2O + Oxidized thioredoxin  (cytosol)
   Genes: ((SbBS512_E2614 and SbBS512_E2615) and SbBS512_E4140) or ((SbBS512_E2614 and SbBS512_E2615) and SbBS512_E2954)

122. ribonucleoside-diphosphate reductase (UDP) (glutaredoxin) (RNDR4b)
   glutaredoxin (reduced) + UDP -> dUDP + glutaredoxin (oxidized) + H2O  (cytosol)
   Genes: (SbBS512_E2483 and (SbBS512_E3204 and SbBS512_E3203)) or (SbBS512_E2262 and (SbBS512_E3204 and SbBS512_E3203)) or (SbBS512_E4038 and (SbBS512_E3204 and SbBS512_E3203)) or (SbBS512_E1850 and (SbBS512_E3204 and SbBS512_E3203))

123. ribonucleoside-triphosphate reductase (ATP) (flavodoxin) (RNTR1c2)
   ATP + 2 Flavodoxin reduced + 2 H+ -> dATP + 2 flavodoxin semi oxidized + H2O  (cytosol)
   Genes: (SbBS512_E0566 and SbBS512_E4406 and SbBS512_E4846 and SbBS512_E4847) or (SbBS512_E3315 and SbBS512_E4406 and SbBS512_E4846 and SbBS512_E4847) or (SbBS512_E0566 and SbBS512_E4846) or (SbBS512_E3315 and SbBS512_E4846)

124. ribonucleoside-triphosphate reductase (GTP) (flavodoxin) (RNTR2c2)
   2 Flavodoxin reduced + GTP + 2 H+ -> dGTP + 2 flavodoxin semi oxidized + H2O  (cytosol)
   Genes: (SbBS512_E0566 and SbBS512_E4406 and SbBS512_E4846 and SbBS512_E4847) or (SbBS512_E3315 and SbBS512_E4406 and SbBS512_E4846 and SbBS512_E4847) or (SbBS512_E0566 and SbBS512_E4846) or (SbBS512_E3315 and SbBS512_E4846)

125. diguanylate cyclase (DGUNC)
   2 GTP -> cyclic diguanosine monophosphate + 2 Diphosphate  (cytosol)
   Genes: yfeA or SbBS512_E0302 or yneF or yeaJ or SbBS512_E1077 or dosC or SbBS512_E2033 or yliF

Genes: SbBS512_E1811, SbBS512_E4254, SbBS512_E0406, SbBS512_E4265, SbBS512_E3774, SbBS512_E3467, SbBS512_E0401, SbBS512_E0986, SbBS512_E0043, SbBS512_E4641, SbBS512_E0828, SbBS512_E1166, SbBS512_E2418, SbBS512_E1167, SbBS512_E4099, SbBS512_E2226, SbBS512_E0824, SbBS512_E0825, SbBS512_E1403, SbBS512_E4929, SbBS512_E4931, SbBS512_E4065, SbBS512_E0409, SbBS512_E0235, SbBS512_E0118, SbBS512_E0034, SbBS512_E1701, SbBS512_E2893, SbBS512_E0612, SbBS512_E2667, SbBS512_E3130, SbBS512_E4917, SbBS512_E0415, SbBS512_E4569, SbBS512_E4693, SbBS512_E4942, SbBS512_E2335, SbBS512_E0093, SbBS512_E3092, SbBS512_E3386, SbBS512_E1107, SbBS512_E0152, SbBS512_E1752, SbBS512_E4303, SbBS512_E2614, SbBS512_E2615, SbBS512_E2954, SbBS512_E4140, SbBS512_E2262, SbBS512_E3204, SbBS512_E3203, SbBS512_E4038, SbBS512_E1850, SbBS512_E2483, SbBS512_E0566, SbBS512_E4406, SbBS512_E4846, SbBS512_E4847, SbBS512_E3315, SbBS512_E3035, SbBS512_E0164, SbBS512_E2872, xapA, yfeA, SbBS512_E0302, yneF, yeaJ, SbBS512_E1077, dosC, SbBS512_E2033, yliF